Path2Models BMID000000141852: Streptomycin biosynthesis
Organism: Blattabacterium sp. (Cryptocercus punctulatus) str. Cpu
1 reaction and 1 gene.
The model assigns no subsystems; reactions are grouped by the KEGG pathway of their KEGG reaction, so a group may be only a fragment of its pathway. Arrows are two-way because the pipeline did not curate directions.

- H(+) + diphosphate(3-) + dTDP-alpha-D-glucose ⇌ H(+) + dTTP(3-) + alpha-D-glucose 1-phosphate(2-) in the intracellular. dTTP:alpha-D-glucose-1-phosphate thymidylyltransferase (EC 2.7.7.24, 2.7.7.33), encoded by BLBCPU_565. KEGG R02328.